Cardiolipin Biosynthesis CL(i-15:0/19:0/23:0/23:0) (PW247551)

Organism: Homo sapiens
Category: Metabolic

Reactions among these elements:
1. Dihydroxyacetone phosphate + NADH => Glycerol 3-phosphate + NAD; catalysed by Glycerol-3-phosphate dehydrogenase [NAD(+)], cytoplasmic (GPD1)
2. Isopentadecanoyl-CoA + Glycerol 3-phosphate => Coenzyme A + LysoPA(i-15:0/0:0); catalysed by Glycerol-3-phosphate acyltransferase

Proteins:
Glycerol-3-phosphate dehydrogenase [NAD(+)], cytoplasmic (GPD1, P21695); 1-Acyl-sn-glycerol-3-phosphate acyltransferase epsilon (AGPAT5, Q9NUQ2); Phosphatidate cytidylyltransferase 2 (CDS2, O95674); CDP-diacylglycerol--glycerol-3-phosphate 3-phosphatidyltransferase, mitochondrial (PGS1, Q32NB8); Phosphatidylglycerophosphatase and protein-tyrosine phosphatase 1 (PTPMT1, Q8WUK0); Cardiolipin synthase (CRLS1, Q9UJA2); Glycerol-3-phosphate acyltransferase

Genes in the diagram:
GPAM

Metabolites:
Coenzyme A; Cytidine monophosphate; Cytidine triphosphate; Dihydroxyacetone phosphate; Glycerol 3-phosphate; Hydrogen Ion; Isopentadecanoyl-CoA; LysoPA(i-15:0/0:0); NAD; NADH; Nonadecanoyl-CoA; PG(16:0/16:0); Phosphate; Pyrophosphate; Water

Description:
Cardiolipin (CL) is an important component of the inner mitochondrial membrane where it constitutes about 20% of the total lipid composition. It is essential for the optimal function of numerous enzymes that are involved in mitochondrial energy metabolism (Wikipedia). Cardiolipin biosynthesis occurs mainly in the mitochondria, but there also exists an alternative synthesis route for CDP-diacylglycerol that takes place in the endoplasmic reticulum. This second route may supplement this pathway. All membrane-localized enzymes are coloured dark green in the image. First, dihydroxyacetone phosphate (or glycerone phosphate) from glycolysis is used by the cytosolic enzyme glycerol-3-phosphate dehydrogenase [NAD(+)] to synthesize sn-glycerol 3-phosphate. Second, the mitochondrial outer membrane enzyme glycerol-3-phosphate acyltransferase esterifies an acyl-group to the sn-1 position of sn-glycerol 3-phosphate to form 1-acyl-sn-glycerol 3-phosphate (lysophosphatidic acid or LPA). Third, the enzyme 1-acyl-sn-glycerol-3-phosphate acyltransferase converts LPA into phosphatidic acid (PA or 1,2-diacyl-sn-glycerol 3-phosphate) by esterifying an acyl-group to the sn-2 position of the glycerol backbone. PA is then transferred to the inner mitochondrial membrane to continue cardiolipin synthesis. Fourth, magnesium-dependent phosphatidate cytidylyltransferase catalyzes the conversion of PA into CDP-diacylglycerol. Fifth, CDP-diacylglycerol--glycerol-3-phosphate 3-phosphatidyltransferase synthesizes phosphatidylglycerophosphate (PGP). Sixth, phosphatidylglycerophosphatase and protein-tyrosine phosphatase dephosphorylates PGP to form phosphatidylglycerol (PG). Last, cardiolipin synthase catalyzes the synthesis of cardiolipin by transferring a phosphatidyl group from a second CDP-diacylglycerol to PG. It requires a divalent metal cation cofactor.

References:
PMID 16678169, PMID 21173190, PMID 22409430, PMID 18238778, PMID 16460752